Tyrosine metabolism in Enterococcus faecalis TX4248
Subsystem of AGORA2 Enterococcus faecalis TX4248, a genome-scale metabolic model of Enterococcus faecalis TX4248, version 2.01. It holds 7 reactions and 13 genes.

1. 3, 4-Dihydroxyphenylethyleneglycol:NAD+ Oxidoreductase (34DHOXPEGOX), EC 1.1.1.1
   3,4-Dihydroxymandelaldehyde + proton + Nicotinamide adenine dinucleotide - reduced ⇌ 3,4-Dihydroxyphenylethyleneglycol + Nicotinamide adenine dinucleotide  (cytosol)
   Genes: HMPREF9498_RS18340 or WP_002365378.1 or HMPREF9498_RS11320 or WP_002357501.1 or HMPREF9498_RS04410
   Rhea 31150; KEGG R04880; MetaNetX MNXR94833

2. 3-Hydroxy-L-Tyrosine Carboxy-Lyase (3HLYTCL), EC 4.1.1.28
   L-dopa + proton → Carbon dioxide + Dopamine  (cytosol)
   Genes: 749495.4.334.peg
   MetaNetX MNXR94896

3. prephenate dehydrogenase (PPND), EC 1.3.1.12
   Nicotinamide adenine dinucleotide + Prephenate → 3-(4-hydroxyphenyl)pyruvate + Carbon dioxide + Nicotinamide adenine dinucleotide - reduced  (cytosol)
   Genes: 749495.4.2882_15.peg
   MetaNetX MNXR4402

4. Tyrosine Transaminase (TYRTA), EC 2.6.1.1, 2.6.1.5, 2.6.1.57, 2.6.1.9
   2-Oxoglutarate + L-tyrosine ⇌ 3-(4-hydroxyphenyl)pyruvate + L-glutamate  (cytosol)
   Genes: 749495.4.105_21.peg or 749495.4.1094_21.peg or 749495.4.2746_21.peg
   KEGG R00734; MetaNetX MNXR105000

5. PrephenateNADP+ oxidoreductase(decarboxylating) (PPND2), EC 1.3.1.13
   Nicotinamide adenine dinucleotide phosphate + Prephenate → 3-(4-hydroxyphenyl)pyruvate + Carbon dioxide + Nicotinamide adenine dinucleotide phosphate - reduced  (cytosol)
   Genes: WP_002371153.1 or HMPREF9498_RS18665
   MetaNetX MNXR4403

6. ATP:[protein]-L-tyrosine O-phosphotransferase (receptor-type) (PTPT)
   ATP + proton + Protein tyrosine ⇌ Protein Tyrosine Phosphate + ADP  (cytosol)
   Genes: WP_002402207.1

7. L-Tyrosine Carboxy-Lyase (TYRCBOX), EC 4.1.1.25, 4.1.1.28
   proton + L-tyrosine → Carbon dioxide + Tyramine  (cytosol)
   Genes: 749495.4.334.peg
   KEGG R00736; MetaNetX MNXR104990